One subsystem of blankName (saracardoso/Metabolic_Models), a genome-scale metabolic model of Homo sapiens: 50 reactions and 9 genes.

reaction | equation | compartment | EC | gene rule | PMID
MAR03053 | 12,15,18,21-tetracosatetraenoyl-CoA + 11 CoA + 11 H2O + 11 NAD+ + 7 O2 => 12 acetyl-CoA + 11 H+ + 7 H2O2 + 11 NADH | peroxisome | - | - | - Closed in the default model.
MAR03054 | (9Z,12Z,15Z,18Z,21Z)-tetracosapentaenoyl-CoA + 11 CoA + 11 H2O + 11 NAD+ + 6 O2 => 12 acetyl-CoA + 11 H+ + 6 H2O2 + 11 NADH | peroxisome | - | - | - Closed in the default model.
MAR03055 | (9Z,12Z,15Z,18Z)-tetracosatetraenoyl-CoA + 11 CoA + 11 H2O + 11 NAD+ + 11 O2 => 12 acetyl-CoA + 3 H+ + 11 H2O2 + 11 NADH | peroxisome | - | - | - Closed in the default model.
MAR03057 | hexacosanoyl-CoA + O2 => (2E)-hexacosenoyl-CoA + H2O2 | peroxisome | 1.3.3.6 | ACOX3 or ACOX1 | 7876265, 17458872
MAR03058 | (2E)-hexacosenoyl-CoA + H2O => 3-hydroxyhexacosanoyl-CoA | peroxisome | 4.2.1.17 | HADHA and EHHADH and ECI1 and ECI2 | 16385454, 8902629, 9089413
MAR03059 | 3-hydroxyhexacosanoyl-CoA + NAD+ => 3-oxohexacosanoyl-CoA + H+ + NADH | peroxisome | 1.1.1.35, 1.1.1.211 | ACAA1 and EHHADH and HSD17B4 | 16385454, 8902629, 9089413
MAR03060 | 3-oxohexacosanoyl-CoA + CoA => acetyl-CoA + tetracosanoyl-CoA | peroxisome | 2.3.1.16 | ACAA1 and MYO5B | 1679347
MAR03062 | O2 + tetracosanoyl-CoA => (2E)-tetracosenoyl-CoA + H2O2 | peroxisome | 1.3.3.6 | ACOX3 or ACOX1 | -
MAR03063 | (2E)-tetracosenoyl-CoA + H2O => 3-hydroxytetracosanoyl-CoA | peroxisome | 4.2.1.17 | HADHA and EHHADH and ECI1 and ECI2 | -
MAR03064 | 3-hydroxytetracosanoyl-CoA + NAD+ => 3-oxotetracosanoyl-CoA + H+ + NADH | peroxisome | 1.1.1.35, 1.1.1.211 | ACAA1 and EHHADH and HSD17B4 | -
MAR03065 | 3-oxotetracosanoyl-CoA + CoA => acetyl-CoA + docosanoyl-CoA | peroxisome | 2.3.1.16 | ACAA1 and MYO5B | -
MAR03066 | docosanoyl-CoA + O2 => (2E)-docosenoyl-CoA + H2O2 | peroxisome | 1.3.3.6 | ACOX3 or ACOX1 | -
MAR03067 | (2E)-docosenoyl-CoA + H2O => 3-hydroxydocosanoyl-CoA | peroxisome | 4.2.1.17 | HADHA and EHHADH and ECI1 and ECI2 | -
MAR03068 | 3-hydroxydocosanoyl-CoA + NAD+ => 3-oxodocosanoyl-CoA + H+ + NADH | peroxisome | 1.1.1.35, 1.1.1.211 | ACAA1 and EHHADH and HSD17B4 | -
MAR03069 | 3-oxodocosanoyl-CoA + CoA => acetyl-CoA + eicosanoyl-CoA | peroxisome | 2.3.1.16 | ACAA1 and MYO5B | -
MAR03070 | eicosanoyl-CoA + O2 => (2E)-eicosenoyl-CoA + H2O2 | peroxisome | 1.3.3.6 | ACOX3 or ACOX1 | -
MAR03071 | (2E)-eicosenoyl-CoA + H2O => 3-hydroxyeicosanoyl-CoA | peroxisome | 4.2.1.17 | HADHA and EHHADH and ECI1 and ECI2 | -
MAR03072 | 3-hydroxyeicosanoyl-CoA + NAD+ => 3-oxoeicosanoyl-CoA + H+ + NADH | peroxisome | 1.1.1.35, 1.1.1.211 | ACAA1 and EHHADH and HSD17B4 | -
MAR03073 | 3-oxoeicosanoyl-CoA + CoA => acetyl-CoA + stearoyl-CoA | peroxisome | 2.3.1.16 | ACAA1 and MYO5B | -
MAR03074 | O2 + stearoyl-CoA => (2E)-octadecenoyl-CoA + H2O2 | peroxisome | 1.3.3.6 | ACOX3 or ACOX1 | -
MAR03075 | (2E)-octadecenoyl-CoA + H2O => 3-hydroxyoctadecanoyl-CoA | peroxisome | 4.2.1.17 | HADHA and EHHADH and ECI1 and ECI2 | -
MAR03076 | 3-hydroxyoctadecanoyl-CoA + NAD+ => 3-oxooctadecanoyl-CoA + H+ + NADH | peroxisome | 1.1.1.35, 1.1.1.211 | ACAA1 and EHHADH and HSD17B4 | -
MAR03077 | 3-oxooctadecanoyl-CoA + CoA => acetyl-CoA + palmitoyl-CoA | peroxisome | 2.3.1.16 | ACAA1 and MYO5B | -
MAR03078 | O2 + palmitoyl-CoA => (2E)-hexadecenoyl-CoA + H2O2 | peroxisome | 1.3.3.6 | ACOX3 or ACOX1 | 17603022, 6240978, 7876265 Closed in the default model.
MAR03079 | (2E)-hexadecenoyl-CoA + H2O => (S)-3-hydroxyhexadecanoyl-CoA | peroxisome | 4.2.1.17 | HADHA and EHHADH and ECI1 and ECI2 | 8012501, 8188243
MAR03080 | (S)-3-hydroxyhexadecanoyl-CoA + NAD+ => 3-oxopalmitoyl-CoA + H+ + NADH | peroxisome | 1.1.1.35, 1.1.1.211 | ACAA1 and EHHADH and HSD17B4 | 10231530, 10329704, 1550553, 1651711, 7150615, 8188243, 8687463, 9553139
MAR03081 | 3-oxopalmitoyl-CoA + CoA => acetyl-CoA + myristoyl-CoA | peroxisome | 2.3.1.16 | ACAA1 and MYO5B | 10706581, 1121274, 1679347, 3194209, 6378901, 8241273
MAR03082 | myristoyl-CoA + O2 => (2E)-tetradecenoyl-CoA + H2O2 | peroxisome | 1.3.3.6 | ACOX3 or ACOX1 | 17603022, 6240978, 7876265
MAR03083 | (2E)-tetradecenoyl-CoA + H2O => (S)-3-hydroxytetradecanoyl-CoA | peroxisome | 4.2.1.17 | HADHA and EHHADH and ECI1 and ECI2 | 8012501, 8188243
MAR03084 | (S)-3-hydroxytetradecanoyl-CoA + NAD+ => 3-oxotetradecanoyl-CoA + H+ + NADH | peroxisome | 1.1.1.35, 1.1.1.211 | ACAA1 and EHHADH and HSD17B4 | 10231530, 10329704, 1550553, 1651711, 7150615, 8188243, 8687463, 9553139
MAR03085 | 3-oxotetradecanoyl-CoA + CoA => acetyl-CoA + lauroyl-CoA | peroxisome | 2.3.1.16 | ACAA1 and MYO5B | 1121274, 1679347, 3194209, 6378901, 8241273
MAR03086 | lauroyl-CoA + O2 => (2E)-dodecenoyl-CoA + H2O2 | peroxisome | 1.3.3.6 | ACOX3 or ACOX1 | 17603022, 6240978, 7876265 Closed in the default model.
MAR03087 | (2E)-dodecenoyl-CoA + H2O => (S)-3-hydroxydodecanoyl-CoA | peroxisome | 4.2.1.17 | HADHA and EHHADH and ECI1 and ECI2 | 8012501, 8188243
MAR03088 | (S)-3-hydroxydodecanoyl-CoA + NAD+ => 3-oxododecanoyl-CoA + H+ + NADH | peroxisome | 1.1.1.35, 1.1.1.211 | ACAA1 and EHHADH and HSD17B4 | 10231530, 10329704, 1550553, 1651711, 7150615, 8188243, 8687463, 9553139
MAR03089 | 3-oxododecanoyl-CoA + CoA => acetyl-CoA + decanoyl-CoA | peroxisome | 2.3.1.16 | ACAA1 and MYO5B | 1121274, 1679347, 3194209, 6378901, 8241273
MAR03090 | decanoyl-CoA + O2 => (2E)-decenoyl-CoA + H2O2 | peroxisome | 1.3.3.6 | ACOX3 or ACOX1 | 17603022, 6240978, 7876265 Closed in the default model.
MAR03091 | (2E)-decenoyl-CoA + H2O => (S)-hydroxydecanoyl-CoA | peroxisome | 4.2.1.17 | HADHA and EHHADH and ECI1 and ECI2 | 8012501, 8188243
MAR03092 | (S)-hydroxydecanoyl-CoA + NAD+ => 3-oxodecanoyl-CoA + H+ + NADH | peroxisome | 1.1.1.35, 1.1.1.211 | ACAA1 and EHHADH and HSD17B4 | 10231530, 10329704, 1550553, 1651711, 7150615, 8188243, 8687463, 9553139
MAR03093 | 3-oxodecanoyl-CoA + CoA => acetyl-CoA + octanoyl-CoA | peroxisome | 2.3.1.16 | ACAA1 and MYO5B | 1121274, 1679347, 3194209, 6378901, 8241273
MAR03094 | O2 + octanoyl-CoA => (2E)-octenoyl-CoA + H2O2 | peroxisome | 1.3.3.6 | ACOX3 or ACOX1 | 13295225, 3597357
MAR03095 | (2E)-octenoyl-CoA + H2O => (S)-hydroxyoctanoyl-CoA | peroxisome | 4.2.1.17 | HADHA and EHHADH and ECI1 and ECI2 | 8012501, 8188243, 13295248
MAR03096 | (S)-hydroxyoctanoyl-CoA + NAD+ => 3-oxooctanoyl-CoA + H+ + NADH | peroxisome | 1.1.1.35, 1.1.1.211 | ACAA1 and EHHADH and HSD17B4 | 10231530, 10329704, 1550553, 1651711, 7150615, 8188243, 8687463, 9553139, 8687463
MAR03097 | 3-oxooctanoyl-CoA + CoA => acetyl-CoA + hexanoyl-CoA | peroxisome | 2.3.1.16 | ACAA1 and MYO5B | 1121274, 1679347, 3194209, 6378901, 8241273, 1550553
MAR03098 | hexanoyl-CoA + O2 => (2E)-hexenoyl-CoA + H2O2 | peroxisome | 1.3.3.6 | ACOX3 or ACOX1 | 13295225, 3597357
MAR03099 | (2E)-hexenoyl-CoA + H2O => (S)-hydroxyhexanoyl-CoA | peroxisome | 4.2.1.17 | HADHA and EHHADH and ECI1 and ECI2 | 8012501, 8188243
MAR03100 | (S)-hydroxyhexanoyl-CoA + NAD+ => 3-oxohexanoyl-CoA + H+ + NADH | peroxisome | 1.1.1.35, 1.1.1.211 | ACAA1 and EHHADH and HSD17B4 | 10231530, 10329704, 1550553, 1651711, 7150615, 8188243, 8687463, 9553139, 8687463
MAR03101 | 3-oxohexanoyl-CoA + CoA => acetyl-CoA + butyryl-CoA | peroxisome | 2.3.1.16 | ACAA1 and MYO5B | 10806397, 1121274, 1679347, 1735445, 1979337, 2048733, 3194209, 6378901, 8241273, 1550553
MAR03102 | butyryl-CoA + O2 => crotonyl-CoA + H2O2 | peroxisome | 1.3.3.6 | ACOX3 or ACOX1 | 13295225, 3597357
MAR03103 | crotonyl-CoA + H2O => (S)-3-hydroxybutyryl-CoA | peroxisome | 4.2.1.17 | HADHA and EHHADH and ECI1 and ECI2 | 1735445, 8012501, 8188243, 13295248
MAR03104 | (S)-3-hydroxybutyryl-CoA + NAD+ => acetoacetyl-CoA + H+ + NADH | peroxisome | 1.1.1.35, 1.1.1.211 | ACAA1 and EHHADH and HSD17B4 | 10231530, 10329704, 1651711, 1735445, 6773478, 7150615, 8188243, 8687463, 9553139, 8687463, 10231530

Subsystem: Beta oxidation of even-chain fatty acids (peroxisomal)